# De Novo Triacylglycerol Biosynthesis TG(20:3(5Z,8Z,11Z)/22:5(7Z,10Z,13Z,16Z,19Z)/24:1(15Z)) (SMP0076689, PW077705)

Organism: Bos taurus
Category: Metabolic

## Summary
A triglyceride (TG, triacylglycerol, TAG, or triacylglyceride) is an ester derived from glycerol and three fatty acids. Triglycerides are the main constituents of body fat in humans and other animals, as well as vegetable fat. They are also present in the blood to enable the bidirectional transference of adipose fat and blood glucose from the liver, and are a major component of human skin oils (Wikipedia). De novo biosynthesis of triglycerides is also known as the phosphatidic acid pathway, and it is mainly associated with the liver and adipose tissue. All membrane-localized enzymes are coloured dark green in the image. First, dihydroxyacetone phosphate (or glycerone phosphate) from glycolysis is used by the cytosolic enzyme glycerol-3-phosphate dehydrogenase [NAD(+)] to synthesize sn-glycerol 3-phosphate. Second, the mitochondrial outer membrane enzyme glycerol-3-phosphate acyltransferase esterifies an acyl-group to the sn-1 position of sn-glycerol 3-phosphate to form 1-acyl-sn-glycerol 3-phosphate (lysophosphatidic acid or LPA). The next three steps are localized to the endoplasmic reticulum membrane. The enzyme 1-acyl-sn-glycerol-3-phosphate acyltransferase converts LPA into phosphatidic acid (1,2-diacyl-sn-glycerol 3-phosphate) by esterifying an acyl-group to the sn-2 position of the glycerol backbone. Next, magnesium-dependent phosphatidate phosphatase catalyzes the conversion of phosphatidic acid into diacylglycerol. Last, the enzyme diacylglycerol O-acyltransferase synthesizes triacylglycerol from diacylglycerol and a fatty acyl-CoA.

## Steps
1. NADH + Dihydroxyacetone phosphate + Hydrogen Ion => NAD + Glycerol 3-phosphate; catalyst: Glycerol-3-phosphate dehydrogenase [NAD(+)], cytoplasmic (GPD1)
2. Meadoyl-CoA + Glycerol 3-phosphate => Coenzyme A + LPA(20:3(5Z,8Z,11Z)/0:0); catalyst: Dihydroxyacetone phosphate acyltransferase (GNPAT)
3. Transport: LPA(20:3(5Z,8Z,11Z)/0:0) [Mitochondrial Outer Membrane] => LPA(20:3(5Z,8Z,11Z)/0:0) [Endoplasmic Reticulum Membrane]
4. Clupanodonoyl-CoA + LPA(20:3(5Z,8Z,11Z)/0:0) => Coenzyme A + PA(20:3(5Z,8Z,11Z)/22:5(7Z,10Z,13Z,16Z,19Z)); catalyst: 1-acyl-sn-glycerol-3-phosphate acyltransferase alpha (AGPAT1)
5. PA(20:3(5Z,8Z,11Z)/22:5(7Z,10Z,13Z,16Z,19Z)) + Water => DG(20:3(5Z,8Z,11Z)/22:5(7Z,10Z,13Z,16Z,19Z)/0:0) + Phosphate; catalyst: Lipin 1 (LPIN1)
6. Nervonoyl-CoA + DG(20:3(5Z,8Z,11Z)/22:5(7Z,10Z,13Z,16Z,19Z)/0:0) => Coenzyme A + TG(20:3(5Z,8Z,11Z)/22:5(7Z,10Z,13Z,16Z,19Z)/24:1(15Z)); catalyst: Diacylglycerol O-acyltransferase 1 (DGAT1)

## Linked pathways
Glycolysis via Dihydroxyacetone phosphate

## Proteins
Glycerol-3-phosphate dehydrogenase [NAD(+)], cytoplasmic (GPD1, Q5EA88); Dihydroxyacetone phosphate acyltransferase (GNPAT, A4IF87); Lipin 1 (LPIN1, E1BPE8); Diacylglycerol O-acyltransferase 1 (DGAT1, Q8MK44); 1-acyl-sn-glycerol-3-phosphate acyltransferase alpha (AGPAT1, Q95JH2)

## Metabolites
Clupanodonoyl-CoA; Coenzyme A; DG(20:3(5Z,8Z,11Z)/22:5(7Z,10Z,13Z,16Z,19Z)/0:0); Dihydroxyacetone phosphate; Glycerol 3-phosphate; Hydrogen Ion; LPA(20:3(5Z,8Z,11Z)/0:0); Meadoyl-CoA; NAD; NADH; Nervonoyl-CoA; PA(20:3(5Z,8Z,11Z)/22:5(7Z,10Z,13Z,16Z,19Z)); Phosphate; TG(20:3(5Z,8Z,11Z)/22:5(7Z,10Z,13Z,16Z,19Z)/24:1(15Z)); Water